Pentose phosphate pathway in Cutibacterium acnes HL096PA2
Subsystem of AGORA2 Cutibacterium acnes HL096PA2, a genome-scale metabolic model of Cutibacterium acnes HL096PA2, version 2.01. It holds 22 reactions and 30 genes.

1. arabinose isomerase, EC 5.3.1.3
   D-Arabinose <-> D-ribulose  (cytosol)

2. D-Ribulokinase, EC 2.7.1.47
   ATP + D-ribulose -> ADP + H+ + D-ribulose 5-phosphate(2-)  (cytosol)

3. Ribulose 5-Phosphate 3-Epimerase, EC 5.1.3.1
   D-ribulose 5-phosphate(2-) <-> D-xylulose 5-phosphate(2-)  (cytosol)
   Genes: HMPREF9338_RS10635 or WP_002516775.1
   KEGG R01529; MetaNetX MNXR104083

4. D-xylulose-5-phosphate:thiamin diphosphate glycolaldehydetransferase
   H+ + Thiamine diphosphate + D-xylulose 5-phosphate(2-) <-> alpha,beta-Dihydroxyethyl-ThDP + Glyceraldehyde 3-phosphate  (cytosol)
   Genes: WP_002518991.1

5. 2-Deoxy-D-ribose-5-phosphate acetaldehyde-lyase, EC 4.1.2.4
   2-deoxy-D-ribose 5-phosphate(2-) <-> Acetaldehyde + Glyceraldehyde 3-phosphate  (cytosol)
   Genes: WP_002520053.1 or HMPREF9338_RS10720 or HMPREF9338_RS00290
   MetaNetX MNXR50871

6. 2-dehydro-3-deoxy-D-gluconate-6-phosphate, EC 4.1.2.14
   2-Dehydro-3-deoxy-D-gluconate 6-phosphate <-> Glyceraldehyde 3-phosphate + Pyruvate  (cytosol)
   Genes: 765058.3.139_1.peg or 765058.3.782_1.peg
   MetaNetX MNXR55318

7. Transaldolase, EC 2.2.1.2
   Glyceraldehyde 3-phosphate + Sedoheptulose 7-phosphate <-> D-Erythrose 4-phosphate + D-Fructose 6-phosphate  (cytosol)
   Genes: 765058.3.865_41.peg
   KEGG R01827; MetaNetX MNXR104715

8. Sedoheptulose 1,7-bisphosphate D-glyceraldehyde-3-phosphate-lyase, EC 4.1.2.13
   Sedoheptulose 1,7-bisphosphate <-> Dihydroxyacetone phosphate + D-Erythrose 4-phosphate  (cytosol)
   Genes: HMPREF9338_RS00130 or HMPREF9338_RS00190
   MetaNetX MNXR2186

9. Transketolase, EC 2.2.1.1
   D-Erythrose 4-phosphate + D-xylulose 5-phosphate(2-) <-> D-Fructose 6-phosphate + Glyceraldehyde 3-phosphate  (cytosol)
   Genes: 765058.3.330_42.peg
   KEGG R01830; MetaNetX MNXR104869

10. Transketolase, EC 2.2.1.1
   alpha-D-Ribose 5-phosphate + D-xylulose 5-phosphate(2-) <-> Glyceraldehyde 3-phosphate + Sedoheptulose 7-phosphate  (cytosol)
   Genes: 765058.3.330_42.peg
   MetaNetX MNXR104868

11. ATPSedoheptulose 7-phosphate 1-phosphotransferase, EC 2.7.1.11
   ATP + Sedoheptulose 7-phosphate -> ADP + H+ + Sedoheptulose 1,7-bisphosphate  (cytosol)
   Genes: WP_002519750.1 or WP_015588616.1 or HMPREF9338_RS02250
   MetaNetX MNXR4174

12. Ribose-5-Phosphate Isomerase, EC 5.3.1.6
   alpha-D-Ribose 5-phosphate <-> D-ribulose 5-phosphate(2-)  (cytosol)
   Genes: 765058.3.1459_40.peg
   MetaNetX MNXR104084

13. Deoxyribokinase, EC 2.7.1.15
   ATP + 2-deoxy-D-ribose -> 2-deoxy-D-ribose 5-phosphate(2-) + ADP + H+  (cytosol)
   Genes: HMPREF9338_RS01875 or HMPREF9338_RS10705 or WP_002519790.1 or WP_002516803.1
   Rhea 30874; KEGG R02750; MetaNetX MNXR97781

14. beta-D-Glucose-6-phosphateNADP+ 1-oxoreductase, EC 1.1.1.49
   beta-D-glucose 6-phosphate + NADP+ <-> 6-phospho-D-glucono-1,5-lactone + H+ + NADPH  (cytosol)
   Genes: 765058.3.1426_46.peg
   MetaNetX MNXR2456

15. 6-Phosphogluconolactonase, EC 3.1.1.31
   6-phospho-D-glucono-1,5-lactone + H2O -> 6-Phospho-D-gluconate + H+  (cytosol)
   Genes: 765058.3.1428_31.peg
   Rhea 12559; KEGG R02035; MetaNetX MNXR102539

16. Phosphogluconate Dehydrogenase, EC 1.1.1.351, 1.1.1.44
   6-Phospho-D-gluconate + NADP+ -> CO2 + NADPH + D-ribulose 5-phosphate(2-)  (cytosol)
   Genes: 765058.3.1465_18.peg
   Rhea 10119; KEGG R01528; MetaNetX MNXR100389

17. glucose 6-phosphate dehydrogenase
   D-Glucose 6-phosphate + NADP+ -> 6-phospho-D-glucono-1,5-lactone + H+ + NADPH  (cytosol)
   Genes: 765058.3.1426_46.peg

18. ATP:Sedoheptulose 1-Phosphotransferase, EC 2.7.1.3
   Sedoheptulose + ATP <-> Sedoheptulose 1-phosphate + ADP + H+  (cytosol)
   Genes: HMPREF9338_RS11635
   KEGG R03819

19. Ribokinase, EC 2.7.1.15
   ATP + D-ribose -> ADP + H+ + alpha-D-Ribose 5-phosphate  (cytosol)
   Genes: HMPREF9338_RS10705 or HMPREF9338_RS01875 or WP_002516803.1 or WP_002519790.1
   MetaNetX MNXR103431

20. Phosphoribosylpyrophosphate Synthetase, EC 2.7.6.1
   ATP + alpha-D-Ribose 5-phosphate <-> AMP + H+ + 5-Phospho-alpha-D-ribose 1-diphosphate  (cytosol)
   Genes: WP_002513271.1 or HMPREF9338_RS04620
   MetaNetX MNXR103215

21. L-ribulokinase (L-ribulose), EC 2.7.1.16
   ATP + L-Ribulose -> ADP + H+ + L-Ribulose 5-phosphate  (cytosol)
   Genes: WP_002519768.1 or HMPREF9338_RS01640 or HMPREF9338_RS01630
   MetaNetX MNXR5448

22. Xylulokinase, EC 2.7.1.17
   ATP + D-xylulose -> ADP + H+ + D-xylulose 5-phosphate(2-)  (cytosol)
   Genes: WP_002519769.1
   KEGG R01639; MetaNetX MNXR105255

Genes: HMPREF9338_RS01875, HMPREF9338_RS10705, WP_002519790.1, WP_002516803.1, WP_002520053.1, HMPREF9338_RS10720, HMPREF9338_RS00290, 765058.3.139_1.peg, 765058.3.782_1.peg, HMPREF9338_RS00130, HMPREF9338_RS00190, 765058.3.1426_46.peg, 765058.3.1465_18.peg, HMPREF9338_RS11635, WP_002519750.1, WP_015588616.1, HMPREF9338_RS02250, 765058.3.1428_31.peg, WP_002513271.1, HMPREF9338_RS04620, WP_002519768.1, HMPREF9338_RS01640, HMPREF9338_RS01630, HMPREF9338_RS10635, WP_002516775.1, 765058.3.1459_40.peg, 765058.3.865_41.peg, WP_002518991.1, 765058.3.330_42.peg, WP_002519769.1